Glyoxylate and dicarboxylate metabolism in an organism or community that the file does not name
Subsystem of Faecalibacterium_SEED_model (itsamit/Type-2-diabetes), a genome-scale metabolic model of an organism or community that the file does not name. It holds 9 reactions and 11 genes.
The model file names no subsystems; reactions are grouped by the subsystem or pathway that their identifiers have in BiGG, VMH, KEGG or MetaCyc, so a group may be only a fragment of its pathway.

- (R)-3-Hydroxybutanoyl-CoA <=> H2O + Crotonyl-CoA in the cytosol_0. (3R)-3-Hydroxybutanoyl-CoA hydro-lyase (EC 4.2.1.55), encoded by fig|6666666.1102738.peg.318.
- Tartrate => H2O + Oxaloacetate in the cytosol_0. R tartrate hydro lyase oxaloacetate forming (EC 4.2.1.32), encoded by fig|6666666.1102738.peg.2680 or fig|6666666.1102738.peg.2679.
- ATP + CoA + Oxalate <=> PPi + AMP + Oxalyl-CoA in the cytosol_0. Oxalate:CoA ligase (AMP-forming) (EC 6.2.1.8), encoded by fig|6666666.1102738.peg.372.
- NAD + Glycine + Tetrahydrofolate <=> NADH + CO2 + NH3 + 5-10-Methylenetetrahydrofolate in the cytosol_0. glycine synthase (EC 1.4.4.2, 1.8.1.4, 2.1.2.10), encoded by fig|6666666.1102738.peg.2188.
- 4-Hydroxy-2-oxoglutarate <=> Pyruvate + Glyoxalate in the cytosol_0. 4 hydroxy 2 oxoglutarate glyoxylate lyase pyruvate forming (EC 4.1.3.16, 4.1.3.42), encoded by ((fig|6666666.1102738.peg.3111 or fig|6666666.1102738.peg.1868) and (fig|6666666.1102738.peg.1868 or fig|6666666.1102738.peg.3111)) or (fig|6666666.1102738.peg.1868 or fig|6666666.1102738.peg.3111).
- NADP + Glycolate <=> NADPH + Glyoxalate + H+ in the cytosol_0. Glycolate:NADP+ oxidoreductase (EC 1.1.1.26, 1.1.1.79), encoded by fig|6666666.1102738.peg.457 and fig|6666666.1102738.peg.457.
- NAD + Glycolate <=> NADH + Glyoxalate + H+ in the cytosol_0. Glycolate:NAD+ oxidoreductase (EC 1.1.1.26, 1.1.1.29, 1.1.99.14), encoded by (fig|6666666.1102738.peg.457 and fig|6666666.1102738.peg.457) or fig|6666666.1102738.peg.457.
- H2O + 2-Phosphoglycolate => Phosphate + Glycolate in the cytosol_0. 2-Phosphoglycolate phosphohydrolase (EC 3.1.3.18), encoded by fig|6666666.1102738.peg.1321 or fig|6666666.1102738.peg.1667.
- NAD + 1,2-Ethanediol <=> NADH + H+ + Glycolaldehyde in the cytosol_0. 1 2 Ethanediol NAD plus oxidoreductase (EC 1.1.1.77), encoded by fig|6666666.1102738.peg.2227.

Genes: fig|6666666.1102738.peg.318, fig|6666666.1102738.peg.2680, fig|6666666.1102738.peg.2679, fig|6666666.1102738.peg.457, fig|6666666.1102738.peg.372, fig|6666666.1102738.peg.2188, fig|6666666.1102738.peg.3111, fig|6666666.1102738.peg.1868, fig|6666666.1102738.peg.1321, fig|6666666.1102738.peg.1667, fig|6666666.1102738.peg.2227